One subsystem of bin_084 (David-Lee86/min-com-choc), a genome-scale metabolic model of an organism or community that the file does not name: 3 reactions and 10 genes.

- O-phospho-L-serine + 2-oxoglutarate <-> L-glutamate + 3-phosphooxypyruvate in the cytosol. 3-Phosphoserine:2-oxoglutarate aminotransferase, encoded by (bin_084_contig1_452935_453735_-) or (bin_084_contig1_452652_452948_-).
- 3-phospho-D-glycerate + NAD+ <-> H+ + 3-phosphooxypyruvate + NADH in the cytosol. 3-Phospho-D-glycerate:NAD+ 2-oxidoreductase, encoded by (bin_084_contig1_1005593_1006105_-) or (bin_084_contig1_1006126_1006830_-).
- O-phospho-L-serine + H2O -> L-serine + phosphate in the cytosol. L-O-Phosphoserine phosphohydrolase, encoded by (bin_084_contig3_194483_194764_-) or (bin_084_contig2_263805_264560_+) or (bin_084_contig2_264557_264781_+) or (bin_084_contig3_194002_194307_-) or (bin_084_contig3_194295_194459_-) or (bin_084_contig3_194761_195015_-).

Genes: bin_084_contig1_452935_453735_-, bin_084_contig1_452652_452948_-, bin_084_contig1_1005593_1006105_-, bin_084_contig1_1006126_1006830_-, bin_084_contig3_194483_194764_-, bin_084_contig2_263805_264560_+, bin_084_contig2_264557_264781_+, bin_084_contig3_194002_194307_-, bin_084_contig3_194295_194459_-, bin_084_contig3_194761_195015_-

Subsystem: L-serine biosynthesis I